Reduced_model_CF_WT_P6_Bio142 (LewisLabUCSD/iCHO3K): TRANSPORT, EXTRACELLULAR (part 4 of 6)
Organism: an organism or community that the file does not name
876 reactions and 208 genes.

444. L-cysteine reversible transport via sodium symport (CYSt4rev)
   l-cysteine [extracellular space] + sodium [extracellular space] <=> l-cysteine [cytosol] + sodium [cytosol]
   Genes: Slc6a15 or (Slc6a19 and Cltrn) or (Slc6a19 and Ace2)

445. L-cysteine/L-glutamine Na-dependent exchange (Gln-L in) (GLNCYSNaEx)
   l-cysteine [cytosol] + sodium [extracellular space] + l-glutamine [extracellular space] => l-glutamine [cytosol] + l-cysteine [extracellular space] + sodium [cytosol]
   Genes: Slc1a5

446. L-serine/L-cysteine Na-dependent exchange (Cys-L in) (CYSSERNaEx)
   l-serine [cytosol] + l-cysteine [extracellular space] + sodium [extracellular space] => l-cysteine [cytosol] + sodium [cytosol] + l-serine [extracellular space]
   Genes: Slc1a5

447. L-serine/L-cysteine Na-dependent exchange (Ser-L in) (SERCYSNaEx)
   l-cysteine [cytosol] + sodium [extracellular space] + l-serine [extracellular space] => l-serine [cytosol] + l-cysteine [extracellular space] + sodium [cytosol]
   Genes: Slc1a5

448. L-cysteine/L-threonine Na-dependent exchange (Cys-L in) (CYSTHRNaEx)
   l-threonine [cytosol] + l-cysteine [extracellular space] + sodium [extracellular space] => l-cysteine [cytosol] + sodium [cytosol] + l-threonine [extracellular space]
   Genes: Slc1a5

449. L-cysteine/L-threonine Na-dependent exchange (Thr-L in) (THRCYSNaEx)
   l-cysteine [cytosol] + sodium [extracellular space] + l-threonine [extracellular space] => l-threonine [cytosol] + l-cysteine [extracellular space] + sodium [cytosol]
   Genes: Slc1a5

450. Amino Acid-Polyamine-Organocation (APC) TCDB:2.A.3.8.1 (r1589)
   l-cysteine [cytosol] + l-serine [extracellular space] <=> l-serine [cytosol] + l-cysteine [extracellular space]
   Genes: Slc7a5

451. Amino Acid-Polyamine-Organocation (APC) TCDB:2.A.3.8.1 (r1610)
   l-cysteine [cytosol] + l-tryptophan [extracellular space] <=> l-tryptophan [cytosol] + l-cysteine [extracellular space]
   Genes: Slc7a5

452. Amino Acid-Polyamine-Organocation (APC) TCDB:2.A.3.8.1 (r1627)
   l-cysteine [cytosol] + l-tyrosine [extracellular space] <=> l-tyrosine [cytosol] + l-cysteine [extracellular space]
   Genes: Slc7a5

453. Amino Acid-Polyamine-Organocation (APC) TCDB:2.A.3.8.1 (r1635)
   l-leucine [cytosol] + l-cysteine [extracellular space] <=> l-cysteine [cytosol] + l-leucine [extracellular space]
   Genes: Slc7a5 and Slc3a2

454. Amino Acid-Polyamine-Organocation (APC) TCDB:2.A.3.8.1 (r1636)
   l-proline [cytosol] + l-cysteine [extracellular space] <=> l-cysteine [cytosol] + l-proline [extracellular space]
   Genes: Slc7a5 and Slc3a2

455. Amino Acid-Polyamine-Organocation (APC) TCDB:2.A.3.8.1 (r1638)
   l-valine [cytosol] + l-cysteine [extracellular space] <=> l-cysteine [cytosol] + l-valine [extracellular space]
   Genes: Slc7a5 and Slc3a2

456. Amino Acid-Polyamine-Organocation (APC) TCDB:2.A.3.8.1 (r1639)
   l-threonine [cytosol] + l-cysteine [extracellular space] <=> l-cysteine [cytosol] + l-threonine [extracellular space]
   Genes: Slc7a5 and Slc3a2

457. Amino Acid-Polyamine-Organocation (APC) TCDB:2.A.3.8.1 (r1640)
   l-homoserine [cytosol] + l-cysteine [extracellular space] <=> l-cysteine [cytosol] + l-homoserine [extracellular space]
   Genes: Slc7a5 and Slc3a2

458. Amino Acid-Polyamine-Organocation (APC) TCDB:2.A.3.8.1 (r1641)
   l-isoleucine [cytosol] + l-cysteine [extracellular space] <=> l-cysteine [cytosol] + l-isoleucine [extracellular space]
   Genes: Slc7a5 and Slc3a2

459. Y+LAT2 Utilized transport (r1679)
   l-cysteine [cytosol] + glycine [extracellular space] + sodium [extracellular space] => glycine [cytosol] + l-cysteine [extracellular space] + sodium [cytosol]
   Genes: Slc7a6 and Slc3a2

460. Y+LAT2 Utilized transport (r1792)
   glycine [cytosol] + l-cysteine [extracellular space] + sodium [extracellular space] => l-cysteine [cytosol] + glycine [extracellular space] + sodium [cytosol]
   Genes: Slc7a6 and Slc3a2

461. Y+LAT2 Utilized transport (r1739)
   l-cysteine [cytosol] + sodium [extracellular space] + l-methionine [extracellular space] => l-methionine [cytosol] + l-cysteine [extracellular space] + sodium [cytosol]
   Genes: Slc7a6 and Slc3a2

462. Y+LAT2 Utilized transport (r1796)
   l-methionine [cytosol] + l-cysteine [extracellular space] + sodium [extracellular space] => l-cysteine [cytosol] + sodium [cytosol] + l-methionine [extracellular space]
   Genes: Slc7a6 and Slc3a2

463. Y+LAT2 Utilized transport (r1754)
   l-cysteine [cytosol] + sodium [extracellular space] + l-tryptophan [extracellular space] => l-tryptophan [cytosol] + l-cysteine [extracellular space] + sodium [cytosol]
   Genes: Slc7a6 and Slc3a2

464. Y+LAT2 Utilized transport (r1797)
   l-tryptophan [cytosol] + l-cysteine [extracellular space] + sodium [extracellular space] => l-cysteine [cytosol] + sodium [cytosol] + l-tryptophan [extracellular space]
   Genes: Slc7a6 and Slc3a2

465. Y+LAT2 Utilized transport (r1769)
   l-cysteine [cytosol] + sodium [extracellular space] + l-phenylalanine [extracellular space] => l-phenylalanine [cytosol] + l-cysteine [extracellular space] + sodium [cytosol]
   Genes: Slc7a6 and Slc3a2

466. Y+LAT2 Utilized transport (r1798)
   l-phenylalanine [cytosol] + l-cysteine [extracellular space] + sodium [extracellular space] => l-cysteine [cytosol] + sodium [cytosol] + l-phenylalanine [extracellular space]
   Genes: Slc7a6 and Slc3a2

467. Y+LAT2 Utilized transport (r1784)
   l-cysteine [cytosol] + sodium [extracellular space] + l-tyrosine [extracellular space] => l-tyrosine [cytosol] + l-cysteine [extracellular space] + sodium [cytosol]
   Genes: Slc7a6 and Slc3a2

468. Y+LAT2 Utilized transport (r1799)
   l-tyrosine [cytosol] + l-cysteine [extracellular space] + sodium [extracellular space] => l-cysteine [cytosol] + sodium [cytosol] + l-tyrosine [extracellular space]
   Genes: Slc7a6 and Slc3a2

469. Y+LAT2 Utilized transport (r1815)
   l-cysteine [cytosol] + l-leucine [extracellular space] + sodium [extracellular space] => l-leucine [cytosol] + l-cysteine [extracellular space] + sodium [cytosol]
   Genes: Slc7a6 and Slc3a2

470. Y+LAT2 Utilized transport (r1800)
   l-leucine [cytosol] + l-cysteine [extracellular space] + sodium [extracellular space] => l-cysteine [cytosol] + l-leucine [extracellular space] + sodium [cytosol]
   Genes: Slc7a6 and Slc3a2

471. Y+LAT2 Utilized transport (r1830)
   l-cysteine [cytosol] + sodium [extracellular space] + l-proline [extracellular space] => l-proline [cytosol] + l-cysteine [extracellular space] + sodium [cytosol]
   Genes: Slc7a6 and Slc3a2

472. Y+LAT2 Utilized transport (r1801)
   l-proline [cytosol] + l-cysteine [extracellular space] + sodium [extracellular space] => l-cysteine [cytosol] + sodium [cytosol] + l-proline [extracellular space]
   Genes: Slc7a6 and Slc3a2

473. Y+LAT2 Utilized transport (r1860)
   l-cysteine [cytosol] + sodium [extracellular space] + l-valine [extracellular space] => l-valine [cytosol] + l-cysteine [extracellular space] + sodium [cytosol]
   Genes: Slc7a6 and Slc3a2

474. Y+LAT2 Utilized transport (r1803)
   l-valine [cytosol] + l-cysteine [extracellular space] + sodium [extracellular space] => l-cysteine [cytosol] + sodium [cytosol] + l-valine [extracellular space]
   Genes: Slc7a6 and Slc3a2

475. Y+LAT2 Utilized transport (r1890)
   l-cysteine [cytosol] + sodium [extracellular space] + l-homoserine [extracellular space] => l-homoserine [cytosol] + l-cysteine [extracellular space] + sodium [cytosol]
   Genes: Slc7a6 and Slc3a2

476. Y+LAT2 Utilized transport (r1805)
   l-homoserine [cytosol] + l-cysteine [extracellular space] + sodium [extracellular space] => l-cysteine [cytosol] + sodium [cytosol] + l-homoserine [extracellular space]
   Genes: Slc7a6 and Slc3a2

477. Y+LAT2 Utilized transport (r1905)
   l-cysteine [cytosol] + sodium [extracellular space] + l-isoleucine [extracellular space] => l-isoleucine [cytosol] + l-cysteine [extracellular space] + sodium [cytosol]
   Genes: Slc7a6 and Slc3a2

478. Y+LAT2 Utilized transport (r1806)
   l-isoleucine [cytosol] + l-cysteine [extracellular space] + sodium [extracellular space] => l-cysteine [cytosol] + sodium [cytosol] + l-isoleucine [extracellular space]
   Genes: Slc7a6 and Slc3a2

479. Amino Acid-Polyamine-Organocation (APC) TCDB:2.A.3.8.15 (r2000)
   l-cysteine [cytosol] + l-lysinium(1+) [extracellular space] => l-lysinium(1+) [cytosol] + l-cysteine [extracellular space]
   Genes: (Slc7a6 or Slc7a9) and Slc3a2

480. Y+LAT2 Utilized transport (r1952)
   l-lysinium(1+) [cytosol] + l-cysteine [extracellular space] + sodium [extracellular space] => l-cysteine [cytosol] + sodium [cytosol] + l-lysinium(1+) [extracellular space]
   Genes: Slc7a6 and Slc3a2

481. Amino Acid-Polyamine-Organocation (APC) TCDB:2.A.3.8.15 (r2032)
   ornithine [extracellular space] + l-cysteine [cytosol] => ornithine [cytosol] + l-cysteine [extracellular space]
   Genes: (Slc7a6 or Slc7a9) and Slc3a2

482. Y+LAT2 Utilized transport (r1954)
   ornithine [cytosol] + l-cysteine [extracellular space] + sodium [extracellular space] => ornithine [extracellular space] + l-cysteine [cytosol] + sodium [cytosol]
   Genes: Slc7a6 and Slc3a2

483. Amino Acid-Polyamine-Organocation (APC) TCDB:2.A.3.8.15 (r2048)
   l-cysteine [cytosol] + l-histidine [extracellular space] => l-histidine [cytosol] + l-cysteine [extracellular space]
   Genes: (Slc7a6 or Slc7a9) and Slc3a2

484. Y+LAT2 Utilized transport (r1955)
   l-histidine [cytosol] + l-cysteine [extracellular space] + sodium [extracellular space] => l-cysteine [cytosol] + sodium [cytosol] + l-histidine [extracellular space]
   Genes: Slc7a6 and Slc3a2

485. Y+LAT2 Utilized transport (r1670)
   ornithine [extracellular space] + l-histidine [cytosol] <=> ornithine [cytosol] + l-histidine [extracellular space]
   Genes: Slc7a6 and Slc3a2

486. Amino Acid-Polyamine-Organocation (APC) TCDB:2.A.3.8.15 (r2040)
   glycine [cytosol] + l-histidine [extracellular space] => l-histidine [cytosol] + glycine [extracellular space]
   Genes: (Slc7a6 or Slc7a9) and Slc3a2

487. glycine transport via sodium symport (GLYt4)
   glycine [extracellular space] + sodium [extracellular space] => glycine [cytosol] + sodium [cytosol]
   Genes: Slc38a1 or Slc38a2 or Slc38a4

488. Y+LAT2 Utilized transport (r1717)
   glycine [cytosol] + sodium [extracellular space] + l-serine [extracellular space] => l-serine [cytosol] + glycine [extracellular space] + sodium [cytosol]
   Genes: Slc7a6 and Slc3a2

489. Y+LAT2 Utilized transport (r1673)
   l-glutamine [cytosol] + glycine [extracellular space] + sodium [extracellular space] => glycine [cytosol] + sodium [cytosol] + l-glutamine [extracellular space]
   Genes: Slc7a6 and Slc3a2

490. L-serine/L-glutamine Na-dependent exchange (Gln-L in) (GLNSERNaEx)
   l-serine [cytosol] + sodium [extracellular space] + l-glutamine [extracellular space] => l-glutamine [cytosol] + sodium [cytosol] + l-serine [extracellular space]
   Genes: Slc1a5

491. L-glutamine reversible transport via sodium symport (GLNt4rev)
   sodium [extracellular space] + l-glutamine [extracellular space] <=> l-glutamine [cytosol] + sodium [cytosol]
   Genes: Slc6a15 or (Slc6a19 and Cltrn) or (Slc6a19 and Ace2)

492. L-serine/L-glutamine Na-dependent exchange (Ser-L in) (SERGLNNaEx)
   l-glutamine [cytosol] + sodium [extracellular space] + l-serine [extracellular space] => l-serine [cytosol] + sodium [cytosol] + l-glutamine [extracellular space]
   Genes: Slc1a5

493. L-glutamine transport via sodium symport (GLNt4)
   sodium [extracellular space] + l-glutamine [extracellular space] => l-glutamine [cytosol] + sodium [cytosol]
   Genes: Slc38a1 or Slc38a2 or Slc38a4

494. L-threonine/L-glutamine Na-dependent exchange (Thr-L in) (THRGLNNaEx)
   l-glutamine [cytosol] + sodium [extracellular space] + l-threonine [extracellular space] => l-threonine [cytosol] + sodium [cytosol] + l-glutamine [extracellular space]
   Genes: Slc1a5

495. L-threonine/L-glutamine Na-dependent exchange (Gln-L in) (GLNTHRNaEx)
   l-threonine [cytosol] + sodium [extracellular space] + l-glutamine [extracellular space] => l-glutamine [cytosol] + sodium [cytosol] + l-threonine [extracellular space]
   Genes: Slc1a5

496. Amino Acid-Polyamine-Organocation (APC) TCDB:2.A.3.8.1 (r1573)
   l-methionine [cytosol] + l-glutamine [extracellular space] <=> l-glutamine [cytosol] + l-methionine [extracellular space]
   Genes: Slc7a5

497. Amino Acid-Polyamine-Organocation (APC) TCDB:2.A.3.8.1 (r1574)
   l-tryptophan [cytosol] + l-glutamine [extracellular space] <=> l-glutamine [cytosol] + l-tryptophan [extracellular space]
   Genes: Slc7a5

498. Amino Acid-Polyamine-Organocation (APC) TCDB:2.A.3.8.1 (r1576)
   l-tyrosine [cytosol] + l-glutamine [extracellular space] <=> l-glutamine [cytosol] + l-tyrosine [extracellular space]
   Genes: Slc7a5

499. Amino Acid-Polyamine-Organocation (APC) TCDB:2.A.3.8.1 (r1578)
   l-leucine [cytosol] + l-glutamine [extracellular space] <=> l-glutamine [cytosol] + l-leucine [extracellular space]
   Genes: Slc7a5

500. Amino Acid-Polyamine-Organocation (APC) TCDB:2.A.3.8.1 (r1579)
   l-proline [cytosol] + l-glutamine [extracellular space] <=> l-glutamine [cytosol] + l-proline [extracellular space]
   Genes: Slc7a5

501. Amino Acid-Polyamine-Organocation (APC) TCDB:2.A.3.8.1 (r1581)
   l-valine [cytosol] + l-glutamine [extracellular space] <=> l-glutamine [cytosol] + l-valine [extracellular space]
   Genes: Slc7a5

502. Amino Acid-Polyamine-Organocation (APC) TCDB:2.A.3.8.1 (r1583)
   l-homoserine [cytosol] + l-glutamine [extracellular space] <=> l-glutamine [cytosol] + l-homoserine [extracellular space]
   Genes: Slc7a5

503. Amino Acid-Polyamine-Organocation (APC) TCDB:2.A.3.8.1 (r1584)
   l-isoleucine [cytosol] + l-glutamine [extracellular space] <=> l-glutamine [cytosol] + l-isoleucine [extracellular space]
   Genes: Slc7a5

504. Y+LAT2 Utilized transport (r1734)
   l-glutamine [cytosol] + sodium [extracellular space] + l-methionine [extracellular space] => l-methionine [cytosol] + sodium [cytosol] + l-glutamine [extracellular space]
   Genes: Slc7a6 and Slc3a2

505. Y+LAT2 Utilized transport (r1705)
   l-methionine [cytosol] + sodium [extracellular space] + l-glutamine [extracellular space] => l-glutamine [cytosol] + sodium [cytosol] + l-methionine [extracellular space]
   Genes: Slc7a6 and Slc3a2

506. Y+LAT2 Utilized transport (r1749)
   l-glutamine [cytosol] + sodium [extracellular space] + l-tryptophan [extracellular space] => l-tryptophan [cytosol] + sodium [cytosol] + l-glutamine [extracellular space]
   Genes: Slc7a6 and Slc3a2

507. Y+LAT2 Utilized transport (r1706)
   l-tryptophan [cytosol] + sodium [extracellular space] + l-glutamine [extracellular space] => l-glutamine [cytosol] + sodium [cytosol] + l-tryptophan [extracellular space]
   Genes: Slc7a6 and Slc3a2

508. Y+LAT2 Utilized transport (r1764)
   l-glutamine [cytosol] + sodium [extracellular space] + l-phenylalanine [extracellular space] => l-phenylalanine [cytosol] + sodium [cytosol] + l-glutamine [extracellular space]
   Genes: Slc7a6 and Slc3a2

509. Y+LAT2 Utilized transport (r1707)
   l-phenylalanine [cytosol] + sodium [extracellular space] + l-glutamine [extracellular space] => l-glutamine [cytosol] + sodium [cytosol] + l-phenylalanine [extracellular space]
   Genes: Slc7a6 and Slc3a2

510. Y+LAT2 Utilized transport (r1779)
   l-glutamine [cytosol] + sodium [extracellular space] + l-tyrosine [extracellular space] => l-tyrosine [cytosol] + sodium [cytosol] + l-glutamine [extracellular space]
   Genes: Slc7a6 and Slc3a2

511. Y+LAT2 Utilized transport (r1708)
   l-tyrosine [cytosol] + sodium [extracellular space] + l-glutamine [extracellular space] => l-glutamine [cytosol] + sodium [cytosol] + l-tyrosine [extracellular space]
   Genes: Slc7a6 and Slc3a2

512. Y+LAT2 Utilized transport (r1809)
   l-glutamine [cytosol] + l-leucine [extracellular space] + sodium [extracellular space] => l-leucine [cytosol] + sodium [cytosol] + l-glutamine [extracellular space]
   Genes: Slc7a6 and Slc3a2

513. Y+LAT2 Utilized transport (r1710)
   l-leucine [cytosol] + sodium [extracellular space] + l-glutamine [extracellular space] => l-glutamine [cytosol] + l-leucine [extracellular space] + sodium [cytosol]
   Genes: Slc7a6 and Slc3a2

514. Y+LAT2 Utilized transport (r1824)
   l-glutamine [cytosol] + sodium [extracellular space] + l-proline [extracellular space] => l-proline [cytosol] + sodium [cytosol] + l-glutamine [extracellular space]
   Genes: Slc7a6 and Slc3a2

515. Y+LAT2 Utilized transport (r1711)
   l-proline [cytosol] + sodium [extracellular space] + l-glutamine [extracellular space] => l-glutamine [cytosol] + sodium [cytosol] + l-proline [extracellular space]
   Genes: Slc7a6 and Slc3a2

516. Y+LAT2 Utilized transport (r1854)
   l-glutamine [cytosol] + sodium [extracellular space] + l-valine [extracellular space] => l-valine [cytosol] + sodium [cytosol] + l-glutamine [extracellular space]
   Genes: Slc7a6 and Slc3a2

517. Y+LAT2 Utilized transport (r1713)
   l-valine [cytosol] + sodium [extracellular space] + l-glutamine [extracellular space] => l-glutamine [cytosol] + sodium [cytosol] + l-valine [extracellular space]
   Genes: Slc7a6 and Slc3a2

518. Y+LAT2 Utilized transport (r1884)
   l-glutamine [cytosol] + sodium [extracellular space] + l-homoserine [extracellular space] => l-homoserine [cytosol] + sodium [cytosol] + l-glutamine [extracellular space]
   Genes: Slc7a6 and Slc3a2

519. Y+LAT2 Utilized transport (r1715)
   l-homoserine [cytosol] + sodium [extracellular space] + l-glutamine [extracellular space] => l-glutamine [cytosol] + sodium [cytosol] + l-homoserine [extracellular space]
   Genes: Slc7a6 and Slc3a2

520. Y+LAT2 Utilized transport (r1899)
   l-glutamine [cytosol] + sodium [extracellular space] + l-isoleucine [extracellular space] => l-isoleucine [cytosol] + sodium [cytosol] + l-glutamine [extracellular space]
   Genes: Slc7a6 and Slc3a2

521. Y+LAT2 Utilized transport (r1716)
   l-isoleucine [cytosol] + sodium [extracellular space] + l-glutamine [extracellular space] => l-glutamine [cytosol] + sodium [cytosol] + l-isoleucine [extracellular space]
   Genes: Slc7a6 and Slc3a2

522. Amino Acid-Polyamine-Organocation (APC) TCDB:2.A.3.8.15 (r1994)
   l-glutamine [cytosol] + l-lysinium(1+) [extracellular space] => l-lysinium(1+) [cytosol] + l-glutamine [extracellular space]
   Genes: (Slc7a6 or Slc7a9) and Slc3a2

523. Y+LAT2 Utilized transport (r1922)
   l-lysinium(1+) [cytosol] + sodium [extracellular space] + l-glutamine [extracellular space] => l-glutamine [cytosol] + sodium [cytosol] + l-lysinium(1+) [extracellular space]
   Genes: Slc7a6 and Slc3a2

524. Amino Acid-Polyamine-Organocation (APC) TCDB:2.A.3.8.15 (r2026)
   l-glutamine [cytosol] + ornithine [extracellular space] => ornithine [cytosol] + l-glutamine [extracellular space]
   Genes: (Slc7a6 or Slc7a9) and Slc3a2

525. Y+LAT2 Utilized transport (r1924)
   ornithine [cytosol] + sodium [extracellular space] + l-glutamine [extracellular space] => l-glutamine [cytosol] + ornithine [extracellular space] + sodium [cytosol]
   Genes: Slc7a6 and Slc3a2

526. Amino Acid-Polyamine-Organocation (APC) TCDB:2.A.3.8.15 (r2042)
   l-glutamine [cytosol] + l-histidine [extracellular space] => l-histidine [cytosol] + l-glutamine [extracellular space]
   Genes: (Slc7a6 or Slc7a9) and Slc3a2

527. Y+LAT2 Utilized transport (r1925)
   l-histidine [cytosol] + sodium [extracellular space] + l-glutamine [extracellular space] => l-glutamine [cytosol] + sodium [cytosol] + l-histidine [extracellular space]
   Genes: Slc7a6 and Slc3a2

528. Amino Acid-Polyamine-Organocation (APC) TCDB:2.A.3.8.15 (r2043)
   l-serine [cytosol] + l-histidine [extracellular space] => l-histidine [cytosol] + l-serine [extracellular space]
   Genes: (Slc7a6 or Slc7a9) and Slc3a2

529. Y+LAT2 Utilized transport (r1915)
   l-histidine [cytosol] + glycine [extracellular space] + sodium [extracellular space] => glycine [cytosol] + sodium [cytosol] + l-histidine [extracellular space]
   Genes: Slc7a6 and Slc3a2

530. Y+LAT2 Utilized transport (r1732)
   glycine [cytosol] + sodium [extracellular space] + l-methionine [extracellular space] => l-methionine [cytosol] + glycine [extracellular space] + sodium [cytosol]
   Genes: Slc7a6 and Slc3a2

531. Y+LAT2 Utilized transport (r1674)
   l-serine [cytosol] + glycine [extracellular space] + sodium [extracellular space] => glycine [cytosol] + sodium [cytosol] + l-serine [extracellular space]
   Genes: Slc7a6 and Slc3a2

532. Y+LAT2 Utilized transport (r1747)
   glycine [cytosol] + sodium [extracellular space] + l-tryptophan [extracellular space] => l-tryptophan [cytosol] + glycine [extracellular space] + sodium [cytosol]
   Genes: Slc7a6 and Slc3a2

533. Y+LAT2 Utilized transport (r1675)
   l-methionine [cytosol] + glycine [extracellular space] + sodium [extracellular space] => glycine [cytosol] + sodium [cytosol] + l-methionine [extracellular space]
   Genes: Slc7a6 and Slc3a2

534. Y+LAT2 Utilized transport (r1762)
   glycine [cytosol] + sodium [extracellular space] + l-phenylalanine [extracellular space] => l-phenylalanine [cytosol] + glycine [extracellular space] + sodium [cytosol]
   Genes: Slc7a6 and Slc3a2

535. Y+LAT2 Utilized transport (r1676)
   l-tryptophan [cytosol] + glycine [extracellular space] + sodium [extracellular space] => glycine [cytosol] + sodium [cytosol] + l-tryptophan [extracellular space]
   Genes: Slc7a6 and Slc3a2

536. Y+LAT2 Utilized transport (r1777)
   glycine [cytosol] + sodium [extracellular space] + l-tyrosine [extracellular space] => l-tyrosine [cytosol] + glycine [extracellular space] + sodium [cytosol]
   Genes: Slc7a6 and Slc3a2

537. Y+LAT2 Utilized transport (r1677)
   l-phenylalanine [cytosol] + glycine [extracellular space] + sodium [extracellular space] => glycine [cytosol] + sodium [cytosol] + l-phenylalanine [extracellular space]
   Genes: Slc7a6 and Slc3a2

538. Y+LAT2 Utilized transport (r1807)
   glycine [cytosol] + l-leucine [extracellular space] + sodium [extracellular space] => l-leucine [cytosol] + glycine [extracellular space] + sodium [cytosol]
   Genes: Slc7a6 and Slc3a2

539. Y+LAT2 Utilized transport (r1678)
   l-tyrosine [cytosol] + glycine [extracellular space] + sodium [extracellular space] => glycine [cytosol] + sodium [cytosol] + l-tyrosine [extracellular space]
   Genes: Slc7a6 and Slc3a2

540. Y+LAT2 Utilized transport (r1822)
   glycine [cytosol] + sodium [extracellular space] + l-proline [extracellular space] => l-proline [cytosol] + glycine [extracellular space] + sodium [cytosol]
   Genes: Slc7a6 and Slc3a2

541. Y+LAT2 Utilized transport (r1680)
   l-leucine [cytosol] + glycine [extracellular space] + sodium [extracellular space] => glycine [cytosol] + l-leucine [extracellular space] + sodium [cytosol]
   Genes: Slc7a6 and Slc3a2

542. Y+LAT2 Utilized transport (r1852)
   glycine [cytosol] + sodium [extracellular space] + l-valine [extracellular space] => l-valine [cytosol] + glycine [extracellular space] + sodium [cytosol]
   Genes: Slc7a6 and Slc3a2

543. Y+LAT2 Utilized transport (r1681)
   l-proline [cytosol] + glycine [extracellular space] + sodium [extracellular space] => glycine [cytosol] + sodium [cytosol] + l-proline [extracellular space]
   Genes: Slc7a6 and Slc3a2

544. Y+LAT2 Utilized transport (r1867)
   glycine [cytosol] + sodium [extracellular space] + l-threonine [extracellular space] => l-threonine [cytosol] + glycine [extracellular space] + sodium [cytosol]
   Genes: Slc7a6 and Slc3a2

545. Y+LAT2 Utilized transport (r1683)
   l-valine [cytosol] + glycine [extracellular space] + sodium [extracellular space] => glycine [cytosol] + sodium [cytosol] + l-valine [extracellular space]
   Genes: Slc7a6 and Slc3a2

546. Y+LAT2 Utilized transport (r1882)
   glycine [cytosol] + sodium [extracellular space] + l-homoserine [extracellular space] => l-homoserine [cytosol] + glycine [extracellular space] + sodium [cytosol]
   Genes: Slc7a6 and Slc3a2

547. Y+LAT2 Utilized transport (r1684)
   l-threonine [cytosol] + glycine [extracellular space] + sodium [extracellular space] => glycine [cytosol] + sodium [cytosol] + l-threonine [extracellular space]
   Genes: Slc7a6 and Slc3a2

548. Y+LAT2 Utilized transport (r1897)
   glycine [cytosol] + sodium [extracellular space] + l-isoleucine [extracellular space] => l-isoleucine [cytosol] + glycine [extracellular space] + sodium [cytosol]
   Genes: Slc7a6 and Slc3a2

549. Y+LAT2 Utilized transport (r1685)
   l-homoserine [cytosol] + glycine [extracellular space] + sodium [extracellular space] => glycine [cytosol] + sodium [cytosol] + l-homoserine [extracellular space]
   Genes: Slc7a6 and Slc3a2

550. Amino Acid-Polyamine-Organocation (APC) TCDB:2.A.3.8.15 (r1992)
   glycine [cytosol] + l-lysinium(1+) [extracellular space] => l-lysinium(1+) [cytosol] + glycine [extracellular space]
   Genes: Slc7a6 and Slc3a2

551. Y+LAT2 Utilized transport (r1686)
   l-isoleucine [cytosol] + glycine [extracellular space] + sodium [extracellular space] => glycine [cytosol] + sodium [cytosol] + l-isoleucine [extracellular space]
   Genes: Slc7a6 and Slc3a2

552. Amino Acid-Polyamine-Organocation (APC) TCDB:2.A.3.8.15 (r2024)
   ornithine [extracellular space] + glycine [cytosol] => ornithine [cytosol] + glycine [extracellular space]
   Genes: (Slc7a6 or Slc7a9) and Slc3a2

553. Y+LAT2 Utilized transport (r1912)
   l-lysinium(1+) [cytosol] + glycine [extracellular space] + sodium [extracellular space] => glycine [cytosol] + sodium [cytosol] + l-lysinium(1+) [extracellular space]
   Genes: Slc7a6 and Slc3a2

554. Y+LAT2 Utilized transport (r1664)
   ornithine [cytosol] + l-lysinium(1+) [extracellular space] <=> ornithine [extracellular space] + l-lysinium(1+) [cytosol]
   Genes: Slc7a6 and Slc3a2

555. Y+LAT2 Utilized transport (r1932)
   l-lysinium(1+) [cytosol] + sodium [extracellular space] + l-methionine [extracellular space] => l-methionine [cytosol] + sodium [cytosol] + l-lysinium(1+) [extracellular space]
   Genes: Slc7a6 and Slc3a2

556. Y+LAT1 Utilized transport (r1957)
   l-lysinium(1+) [cytosol] + l-leucine [extracellular space] + sodium [extracellular space] <=> l-leucine [cytosol] + sodium [cytosol] + l-lysinium(1+) [extracellular space]
   Genes: Slc7a7 and Slc3a2

557. transport of L-Isoleucine by LAT1 in association with 4F2hc, across the apical surface of the memebranes and Amino Acid-Polyamine-Organocation (APC) TCDB:2.A.3.8.1 (ILELAT1tc)
   l-leucine [cytosol] + l-isoleucine [extracellular space] <=> l-isoleucine [cytosol] + l-leucine [extracellular space]
   Genes: Slc7a5 and Slc3a2

558. L-isoleucine transport in via sodium symport (ILEt4)
   sodium [extracellular space] + l-isoleucine [extracellular space] <=> l-isoleucine [cytosol] + sodium [cytosol]
   Genes: Slc6a15 or (Slc6a19 and Cltrn) or (Slc6a19 and Ace2)

559. Amino Acid-Polyamine-Organocation (APC) TCDB:2.A.3.8.1 (r1596)
   l-isoleucine [cytosol] + l-serine [extracellular space] <=> l-serine [cytosol] + l-isoleucine [extracellular space]
   Genes: Slc7a5

560. Amino Acid-Polyamine-Organocation (APC) TCDB:2.A.3.8.1 (r1607)
   l-isoleucine [cytosol] + l-methionine [extracellular space] <=> l-methionine [cytosol] + l-isoleucine [extracellular space]
   Genes: Slc7a5

561. Amino Acid-Polyamine-Organocation (APC) TCDB:2.A.3.8.1 (r1617)
   l-isoleucine [cytosol] + l-tryptophan [extracellular space] <=> l-tryptophan [cytosol] + l-isoleucine [extracellular space]
   Genes: Slc7a5

562. Amino Acid-Polyamine-Organocation (APC) TCDB:2.A.3.8.1 (r1634)
   l-isoleucine [cytosol] + l-tyrosine [extracellular space] <=> l-tyrosine [cytosol] + l-isoleucine [extracellular space]
   Genes: Slc7a5

563. Amino Acid-Polyamine-Organocation (APC) TCDB:2.A.3.8.1 (r1652)
   l-isoleucine [cytosol] + l-proline [extracellular space] <=> l-proline [cytosol] + l-isoleucine [extracellular space]
   Genes: Slc7a5 and Slc3a2

564. Amino Acid-Polyamine-Organocation (APC) TCDB:2.A.3.8.1 (r1659)
   l-isoleucine [cytosol] + l-valine [extracellular space] <=> l-valine [cytosol] + l-isoleucine [extracellular space]
   Genes: Slc7a5 and Slc3a2

565. Amino Acid-Polyamine-Organocation (APC) TCDB:2.A.3.8.1 (r1661)
   l-isoleucine [cytosol] + l-threonine [extracellular space] <=> l-threonine [cytosol] + l-isoleucine [extracellular space]
   Genes: Slc7a5 and Slc3a2

566. Amino Acid-Polyamine-Organocation (APC) TCDB:2.A.3.8.1 (r1662)
   l-isoleucine [cytosol] + l-homoserine [extracellular space] <=> l-homoserine [cytosol] + l-isoleucine [extracellular space]
   Genes: Slc7a5 and Slc3a2

567. Amino Acid-Polyamine-Organocation (APC) TCDB:2.A.3.8.1 (r1595)
   l-homoserine [cytosol] + l-serine [extracellular space] <=> l-serine [cytosol] + l-homoserine [extracellular space]
   Genes: Slc7a5

568. Amino Acid-Polyamine-Organocation (APC) TCDB:2.A.3.8.1 (r1606)
   l-homoserine [cytosol] + l-methionine [extracellular space] <=> l-methionine [cytosol] + l-homoserine [extracellular space]
   Genes: Slc7a5

569. Amino Acid-Polyamine-Organocation (APC) TCDB:2.A.3.8.1 (r1616)
   l-homoserine [cytosol] + l-tryptophan [extracellular space] <=> l-tryptophan [cytosol] + l-homoserine [extracellular space]
   Genes: Slc7a5

570. Amino Acid-Polyamine-Organocation (APC) TCDB:2.A.3.8.1 (r1625)
   l-homoserine [cytosol] + l-phenylalanine [extracellular space] <=> l-phenylalanine [cytosol] + l-homoserine [extracellular space]
   Genes: Slc7a5

571. Amino Acid-Polyamine-Organocation (APC) TCDB:2.A.3.8.1 (r1633)
   l-homoserine [cytosol] + l-tyrosine [extracellular space] <=> l-tyrosine [cytosol] + l-homoserine [extracellular space]
   Genes: Slc7a5

572. Amino Acid-Polyamine-Organocation (APC) TCDB:2.A.3.8.1 (r1646)
   l-homoserine [cytosol] + l-leucine [extracellular space] <=> l-leucine [cytosol] + l-homoserine [extracellular space]
   Genes: Slc7a5 and Slc3a2

573. Amino Acid-Polyamine-Organocation (APC) TCDB:2.A.3.8.1 (r1651)
   l-homoserine [cytosol] + l-proline [extracellular space] <=> l-proline [cytosol] + l-homoserine [extracellular space]
   Genes: Slc7a5 and Slc3a2

574. Amino Acid-Polyamine-Organocation (APC) TCDB:2.A.3.8.1 (r1658)
   l-homoserine [cytosol] + l-valine [extracellular space] <=> l-valine [cytosol] + l-homoserine [extracellular space]
   Genes: Slc7a5 and Slc3a2

575. Amino Acid-Polyamine-Organocation (APC) TCDB:2.A.3.8.1 (r1660)
   l-homoserine [cytosol] + l-threonine [extracellular space] <=> l-threonine [cytosol] + l-homoserine [extracellular space]
   Genes: Slc7a5 and Slc3a2

576. Y+LAT2 Utilized transport (r1885)
   l-serine [cytosol] + sodium [extracellular space] + l-homoserine [extracellular space] => l-homoserine [cytosol] + sodium [cytosol] + l-serine [extracellular space]
   Genes: Slc7a6 and Slc3a2

577. Y+LAT2 Utilized transport (r1730)
   l-homoserine [cytosol] + sodium [extracellular space] + l-serine [extracellular space] => l-serine [cytosol] + sodium [cytosol] + l-homoserine [extracellular space]
   Genes: Slc7a6 and Slc3a2

578. Y+LAT2 Utilized transport (r1886)
   l-methionine [cytosol] + sodium [extracellular space] + l-homoserine [extracellular space] => l-homoserine [cytosol] + sodium [cytosol] + l-methionine [extracellular space]
   Genes: Slc7a6 and Slc3a2

579. Y+LAT2 Utilized transport (r1745)
   l-homoserine [cytosol] + sodium [extracellular space] + l-methionine [extracellular space] => l-methionine [cytosol] + sodium [cytosol] + l-homoserine [extracellular space]
   Genes: Slc7a6 and Slc3a2

580. Y+LAT2 Utilized transport (r1887)
   l-tryptophan [cytosol] + sodium [extracellular space] + l-homoserine [extracellular space] => l-homoserine [cytosol] + sodium [cytosol] + l-tryptophan [extracellular space]
   Genes: Slc7a6 and Slc3a2

581. Y+LAT2 Utilized transport (r1760)
   l-homoserine [cytosol] + sodium [extracellular space] + l-tryptophan [extracellular space] => l-tryptophan [cytosol] + sodium [cytosol] + l-homoserine [extracellular space]
   Genes: Slc7a6 and Slc3a2

582. Y+LAT2 Utilized transport (r1888)
   l-phenylalanine [cytosol] + sodium [extracellular space] + l-homoserine [extracellular space] => l-homoserine [cytosol] + sodium [cytosol] + l-phenylalanine [extracellular space]
   Genes: Slc7a6 and Slc3a2

583. Y+LAT2 Utilized transport (r1775)
   l-homoserine [cytosol] + sodium [extracellular space] + l-phenylalanine [extracellular space] => l-phenylalanine [cytosol] + sodium [cytosol] + l-homoserine [extracellular space]
   Genes: Slc7a6 and Slc3a2

584. Y+LAT2 Utilized transport (r1889)
   l-tyrosine [cytosol] + sodium [extracellular space] + l-homoserine [extracellular space] => l-homoserine [cytosol] + sodium [cytosol] + l-tyrosine [extracellular space]
   Genes: Slc7a6 and Slc3a2

585. Y+LAT2 Utilized transport (r1790)
   l-homoserine [cytosol] + sodium [extracellular space] + l-tyrosine [extracellular space] => l-tyrosine [cytosol] + sodium [cytosol] + l-homoserine [extracellular space]
   Genes: Slc7a6 and Slc3a2

586. Y+LAT2 Utilized transport (r1891)
   l-leucine [cytosol] + sodium [extracellular space] + l-homoserine [extracellular space] => l-homoserine [cytosol] + l-leucine [extracellular space] + sodium [cytosol]
   Genes: Slc7a6 and Slc3a2

587. Y+LAT2 Utilized transport (r1820)
   l-homoserine [cytosol] + l-leucine [extracellular space] + sodium [extracellular space] => l-leucine [cytosol] + sodium [cytosol] + l-homoserine [extracellular space]
   Genes: Slc7a6 and Slc3a2

588. Y+LAT2 Utilized transport (r1892)
   l-proline [cytosol] + sodium [extracellular space] + l-homoserine [extracellular space] => l-homoserine [cytosol] + sodium [cytosol] + l-proline [extracellular space]
   Genes: Slc7a6 and Slc3a2

589. Y+LAT2 Utilized transport (r1835)
   l-homoserine [cytosol] + sodium [extracellular space] + l-proline [extracellular space] => l-proline [cytosol] + sodium [cytosol] + l-homoserine [extracellular space]
   Genes: Slc7a6 and Slc3a2

590. Y+LAT2 Utilized transport (r1894)
   l-valine [cytosol] + sodium [extracellular space] + l-homoserine [extracellular space] => l-homoserine [cytosol] + sodium [cytosol] + l-valine [extracellular space]
   Genes: Slc7a6 and Slc3a2

591. Y+LAT2 Utilized transport (r1865)
   l-homoserine [cytosol] + sodium [extracellular space] + l-valine [extracellular space] => l-valine [cytosol] + sodium [cytosol] + l-homoserine [extracellular space]
   Genes: Slc7a6 and Slc3a2

592. Y+LAT2 Utilized transport (r1895)
   l-threonine [cytosol] + sodium [extracellular space] + l-homoserine [extracellular space] => l-homoserine [cytosol] + sodium [cytosol] + l-threonine [extracellular space]
   Genes: Slc7a6 and Slc3a2